# Cardiolipin Biosynthesis CL(18:2(9Z,12Z)/18:0/20:3(11Z,14Z,17Z)/22:5(4Z,7Z,10Z,13Z,16Z)) (SMP0217316)

Organism: Homo sapiens
Category: Metabolic

## Description
Cardiolipin (CL) is an important component of the inner mitochondrial membrane where it constitutes about 20% of the total lipid composition. It is essential for the optimal function of numerous enzymes that are involved in mitochondrial energy metabolism (Wikipedia). Cardiolipin biosynthesis occurs mainly in the mitochondria, but there also exists an alternative synthesis route for CDP-diacylglycerol that takes place in the endoplasmic reticulum. This second route may supplement this pathway. All membrane-localized enzymes are coloured dark green in the image. First, dihydroxyacetone phosphate (or glycerone phosphate) from glycolysis is used by the cytosolic enzyme glycerol-3-phosphate dehydrogenase [NAD(+)] to synthesize sn-glycerol 3-phosphate. Second, the mitochondrial outer membrane enzyme glycerol-3-phosphate acyltransferase esterifies an acyl-group to the sn-1 position of sn-glycerol 3-phosphate to form 1-acyl-sn-glycerol 3-phosphate (lysophosphatidic acid or LPA). Third, the enzyme 1-acyl-sn-glycerol-3-phosphate acyltransferase converts LPA into phosphatidic acid (PA or 1,2-diacyl-sn-glycerol 3-phosphate) by esterifying an acyl-group to the sn-2 position of the glycerol backbone. PA is then transferred to the inner mitochondrial membrane to continue cardiolipin synthesis. Fourth, magnesium-dependent phosphatidate cytidylyltransferase catalyzes the conversion of PA into CDP-diacylglycerol. Fifth, CDP-diacylglycerol--glycerol-3-phosphate 3-phosphatidyltransferase synthesizes phosphatidylglycerophosphate (PGP). Sixth, phosphatidylglycerophosphatase and protein-tyrosine phosphatase dephosphorylates PGP to form phosphatidylglycerol (PG). Last, cardiolipin synthase catalyzes the synthesis of cardiolipin by transferring a phosphatidyl group from a second CDP-diacylglycerol to PG. It requires a divalent metal cation cofactor.

## References
PMID 16678169, PMID 21173190, PMID 22409430, PMID 16460752, PMID 24549054, PMID 7772607, PMID 14702039, PMID 17974005